One subsystem of The Consensus Genome-Scale Metabolic Model of Yeast (nsdeshmukh306-ai/cncm-i745-digital-twin), a genome-scale metabolic model of Saccharomyces cerevisiae S288C: 8 reactions.

- 1-phosphatidyl-1D-myo-inositol (1-16:0, 2-16:1) [endoplasmic reticulum membrane] <-> 1-phosphatidyl-1D-myo-inositol (1-16:0, 2-16:1) [nucleus]. 1-phosphatidyl-1D-myo-inositol (1-16:0, 2-16:1) transport, ER membrane-nucleus, no gene assigned.
- 1-phosphatidyl-1D-myo-inositol (1-16:1, 2-16:1) [endoplasmic reticulum membrane] <-> 1-phosphatidyl-1D-myo-inositol (1-16:1, 2-16:1) [nucleus]. 1-phosphatidyl-1D-myo-inositol (1-16:1, 2-16:1) transport, ER membrane-nucleus, no gene assigned.
- 1-phosphatidyl-1D-myo-inositol (1-18:0, 2-16:1) [endoplasmic reticulum membrane] <-> 1-phosphatidyl-1D-myo-inositol (1-18:0, 2-16:1) [nucleus]. 1-phosphatidyl-1D-myo-inositol (1-18:0, 2-16:1) transport, ER membrane-nucleus, no gene assigned.
- 1-phosphatidyl-1D-myo-inositol (1-18:1, 2-16:1) [endoplasmic reticulum membrane] <-> 1-phosphatidyl-1D-myo-inositol (1-18:1, 2-16:1) [nucleus]. 1-phosphatidyl-1D-myo-inositol (1-18:1, 2-16:1) transport, ER membrane-nucleus, no gene assigned.
- 1-phosphatidyl-1D-myo-inositol (1-16:0, 2-18:1) [endoplasmic reticulum membrane] <-> 1-phosphatidyl-1D-myo-inositol (1-16:0, 2-18:1) [nucleus]. 1-phosphatidyl-1D-myo-inositol (1-16:0, 2-18:1) transport, ER membrane-nucleus, no gene assigned.
- 1-phosphatidyl-1D-myo-inositol (1-16:1, 2-18:1) [endoplasmic reticulum membrane] <-> 1-phosphatidyl-1D-myo-inositol (1-16:1, 2-18:1) [nucleus]. 1-phosphatidyl-1D-myo-inositol (1-16:1, 2-18:1) transport, ER membrane-nucleus, no gene assigned.
- 1-phosphatidyl-1D-myo-inositol (1-18:0, 2-18:1) [endoplasmic reticulum membrane] <-> 1-phosphatidyl-1D-myo-inositol (1-18:0, 2-18:1) [nucleus]. 1-phosphatidyl-1D-myo-inositol (1-18:0, 2-18:1) transport, ER membrane-nucleus, no gene assigned.
- 1-phosphatidyl-1D-myo-inositol (1-18:1, 2-18:1) [endoplasmic reticulum membrane] <-> 1-phosphatidyl-1D-myo-inositol (1-18:1, 2-18:1) [nucleus]. 1-phosphatidyl-1D-myo-inositol (1-18:1, 2-18:1) transport, ER membrane-nucleus, no gene assigned.

Subsystem: Transport [erm, n]